One subsystem of output_orthofinder_from_CFT073 (PaulineGHG/aucomana), a genome-scale metabolic model of an organism or community that the file does not name: 4 reactions and 4 genes.

reaction | equation | compartment | EC | gene rule | PMID
Glucose-1-phosphatase precursor | H2O + α-D-glucopyranose 1-phosphate → phosphate + D-glucopyranose | cytosol | - | EC042_1078 | -
Glucokinase | D-glucopyranose + ATP → D-glucopyranose 6-phosphate + ADP + H+ | cytosol | - | EC042_2607 | -
Phosphoglucomutase | α-D-glucopyranose 1-phosphate ⇌ D-glucopyranose 6-phosphate | cytosol | - | EC042_0716 | -
Glucose dehydrogenase | a ubiquinone [cytosol] + D-glucopyranose [extracellular] → an ubiquinol [cytosol] + D-glucono-1,5-lactone [extracellular] | several | - | EC042_0123 | -

Subsystem: glucose and glucose-1-phosphate degradation